# Viral life cycle - HIV-1 - Burkholderia pseudomallei NAU35A-3
KEGG pathway bpsa03250
Organism: Burkholderia pseudomallei NAU35A-3 (Prokaryotes > Bacteria > Betaproteobacteria > Burkholderia)
Projected from a reference pathway through KEGG orthologs, so not all of it need apply to this organism.
Class: Genetic Information Processing > Information processing in viruses

Genes
BBU_3318: cyclophilin type peptidyl-prolyl cis-trans isomerase/CLD family protein [K03767; EC 5.2.1.8]
